# Cardiolipin Biosynthesis CL(8:0/17:0/a-17:0/20:0) (SMP0302115)

Organism: Mus musculus
Category: Metabolite Pathway / Metabolic

## Description
Cardiolipin (CL) is an important component of the inner mitochondrial membrane where it constitutes about 20% of the total lipid composition. It is essential for the optimal function of numerous enzymes that are involved in mitochondrial energy metabolism (Wikipedia). Cardiolipin biosynthesis occurs mainly in the mitochondria, but there also exists an alternative synthesis route for CDP-diacylglycerol that takes place in the endoplasmic reticulum. This second route may supplement this pathway. All membrane-localized enzymes are coloured dark green in the image. First, dihydroxyacetone phosphate (or glycerone phosphate) from glycolysis is used by the cytosolic enzyme glycerol-3-phosphate dehydrogenase [NAD(+)] to synthesize sn-glycerol 3-phosphate. Second, the mitochondrial outer membrane enzyme glycerol-3-phosphate acyltransferase esterifies an acyl-group to the sn-1 position of sn-glycerol 3-phosphate to form 1-acyl-sn-glycerol 3-phosphate (lysophosphatidic acid or LPA). Third, the enzyme 1-acyl-sn-glycerol-3-phosphate acyltransferase converts LPA into phosphatidic acid (PA or 1,2-diacyl-sn-glycerol 3-phosphate) by esterifying an acyl-group to the sn-2 position of the glycerol backbone. PA is then transferred to the inner mitochondrial membrane to continue cardiolipin synthesis. Fourth, magnesium-dependent phosphatidate cytidylyltransferase catalyzes the conversion of PA into CDP-diacylglycerol. Fifth, CDP-diacylglycerol--glycerol-3-phosphate 3-phosphatidyltransferase synthesizes phosphatidylglycerophosphate (PGP). Sixth, phosphatidylglycerophosphatase and protein-tyrosine phosphatase dephosphorylates PGP to form phosphatidylglycerol (PG). Last, cardiolipin synthase catalyzes the synthesis of cardiolipin by transferring a phosphatidyl group from a second CDP-diacylglycerol to PG. It requires a divalent metal cation cofactor.

## Proteins
Glycerol-3-phosphate dehydrogenase [NAD(+)], cytoplasmic (Gpd1, P13707); Glycerol-3-phosphate dehydrogenase [NAD(+)], cytoplasmic (Gpd1, Q5DTS5); 1-Acyl-sn-glycerol-3-phosphate acyltransferase epsilon (Agpat5, Q9D1E8); 1-acyl-sn-glycerol-3-phosphate acyltransferase epsilon (Agpat5, Q8CGN6); Phosphatidate cytidylyltransferase 2 (Cds2, Q99L43); Phosphatidate cytidylyltransferase 2 (Cds2, Q6NSU1); CDP-diacylglycerol--glycerol-3-phosphate 3-phosphatidyltransferase, mitochondrial (Pgs1, Q8BHF7); CDP-diacylglycerol--glycerol-3-phosphate 3-phosphatidyltransferase, mitochondrial (Pgs1, Q8R4R7); Phosphatidylglycerophosphatase and protein-tyrosine phosphatase 1 (Ptpmt1, Q66GT5); Phosphatidylglycerophosphatase and protein-tyrosine phosphatase 1 (Ptpmt1, Q9D622); Glycerol-3-phosphate acyltransferase

## Genes in the diagram
Gpam

## Metabolites
Coenzyme A; Cytidine monophosphate; Cytidine triphosphate; Dihydroxyacetone phosphate; Glycerol 3-phosphate; Heptadecanoyl-CoA; Hydrogen Ion; LysoPA(8:0/0:0); NAD; NADH; Octanoyl-CoA; PA(8:0/17:0); PG(16:0/16:0); Phosphate; Pyrophosphate; Water

## Reactions among these elements
1. Dihydroxyacetone phosphate + NADH => Glycerol 3-phosphate + NAD; catalyst: Glycerol-3-phosphate dehydrogenase [NAD(+)], cytoplasmic (Gpd1)
2. Octanoyl-CoA + Glycerol 3-phosphate => Coenzyme A + LysoPA(8:0/0:0); catalyst: Glycerol-3-phosphate acyltransferase (Gpam)
3. LysoPA(8:0/0:0) + Heptadecanoyl-CoA => Coenzyme A + PA(8:0/17:0); catalyst: 1-Acyl-sn-glycerol-3-phosphate acyltransferase epsilon

## References
PMID 3027100, PMID 3755721, PMID 3015943, PMID 1721057, PMID 16682971, PMID 16141072